One subsystem of SRR9220223.asm1 (Gibbons-Lab/2021_microbiome_course_data), a genome-scale metabolic model of an organism or community that the file does not name: 53 reactions and 40 genes.
The model file names no subsystems; reactions are grouped by the subsystem or pathway that their identifiers have in BiGG, VMH, KEGG or MetaCyc, so a group may be only a fragment of its pathway.

reaction | equation | compartment | EC | gene rule | PMID
3-hydroxyacyl-[acyl-carrier-protein] dehydratase (n-C8:0) | (R)-3-Hydroxyoctanoyl-[acyl-carrier protein] -> H2O + Trans-Oct-2-enoyl-[acyl-carrier protein] | cytosol | 2.3.1.-, 2.3.1.85, 2.3.1.86, 4.2.1.58, 4.2.1.59, 4.2.1.61 | k141_284_172 or k141_38_46 | -
Enoyl-[acyl-carrier-protein] reductase (NADH) (n-C8:0) | H+ + NADH + Trans-Oct-2-enoyl-[acyl-carrier protein] -> NAD+ + Octanoyl-ACP (n-C8:0ACP) | cytosol | 2.3.1.- | k141_300_35 | -
Fatty-acyl-ACP hydrolase | H2O + Octanoyl-ACP (n-C8:0ACP) -> Acyl carrier protein + H+ + Octanoate (n-C8:0) | cytosol | 3.1.2.21 | k141_266_11 | -
Acyl-[acyl-carrier-protein] synthetase  (n-C14:1) | Acyl carrier protein + ATP + Tetradecenoate (n-C14:1) -> AMP + Diphosphate + Cis-tetradec-7-enoyl-[acyl-carrier protein] (n-C14:1) | cytosol | 6.2.1.20 | k141_290_37 or (k141_284_51 and k141_290_37) | -
Fatty-acyl-ACP hydrolase | H2O + Cis-tetradec-7-enoyl-[acyl-carrier protein] (n-C14:1) -> Acyl carrier protein + H+ + Tetradecenoate (n-C14:1) | cytosol | 3.1.2.14 | k141_21_13 or k141_266_11 | -
Acyl-[acyl-carrier-protein] synthetase  (n-C16:1) | Acyl carrier protein + ATP + Hexadecenoate (n-C16:1) -> AMP + Cis-hexadec-9-enoyl-[acyl-carrier protein] (n-C16:1) + Diphosphate | cytosol | - | k141_290_37 or (k141_284_51 and k141_290_37) | -
Fatty-acyl-ACP hydrolase | H2O + Cis-hexadec-9-enoyl-[acyl-carrier protein] (n-C16:1) -> Acyl carrier protein + H+ + Hexadecenoate (n-C16:1) | cytosol | 3.1.2.14 | k141_21_13 or k141_266_11 | -
Acyl-[acyl-carrier-protein] synthetase  (n-C12:0) | Acyl carrier protein + ATP + Dodecanoate (n-C12:0) -> AMP + Dodecanoyl-ACP (n-C12:0ACP) + Diphosphate | cytosol | 6.2.1. | k141_290_37 or (k141_284_51 and k141_290_37) | -
Fatty-acyl-ACP hydrolase | Dodecanoyl-ACP (n-C12:0ACP) + H2O -> Acyl carrier protein + Dodecanoate (n-C12:0) + H+ | cytosol | 3.1.2.21 | k141_21_13 or k141_266_11 | -
Acyl-[acyl-carrier-protein] synthetase  (n-C8:0) | Acyl carrier protein + ATP + Octanoate (n-C8:0) -> AMP + Octanoyl-ACP (n-C8:0ACP) + Diphosphate | cytosol | 6.2.1. | k141_290_37 or (k141_284_51 and k141_290_37) | -
Enoyl-[acyl-carrier-protein] reductase (NADPH) (n-C8:0) | H+ + NADPH + Trans-Oct-2-enoyl-[acyl-carrier protein] -> NADP+ + Octanoyl-ACP (n-C8:0ACP) | cytosol | 2.3.1.86 | k141_300_35 | -
D-alanine-D-alanine ligase (reversible) | 2 D-Alanine + ATP <-> ADP + D-Alanyl-D-alanine + H+ + Phosphate | cytosol | 6.3.2.4 | k141_263_33 or k141_325_20 | -
UDP-N-acetylmuramoyl-L-alanyl-D-glutamyl-meso-2,6-diaminopimeloyl-D-alanyl-D-alanine synthetase | D-Alanyl-D-alanine + ATP + UDP-N-acetylmuramoyl-L-alanyl-D-gamma-glutamyl-meso-2,6-diaminopimelate -> ADP + H+ + Phosphate + UDP-N-acetylmuramoyl-L-alanyl-D-glutamyl-meso-2,6-diaminopimeloyl-D-alanyl-D-alanine | cytosol | 6.3.2.10 | k141_325_26 | -
Phospho-N-acetylmuramoyl-pentapeptide-transferase (meso-2,6-diaminopimelate) | Undecaprenyl phosphate + UDP-N-acetylmuramoyl-L-alanyl-D-glutamyl-meso-2,6-diaminopimeloyl-D-alanyl-D-alanine -> Undecaprenyl-diphospho-N-acetylmuramoyl-L-alanyl-D-glutamyl-meso-2,6-diaminopimeloyl-D-alanyl-D-alanine + UMP | cytosol | 2.7.8.13 | k141_325_25 | -
UDP-N-acetylglucosamine-N-acetylmuramyl-(pentapeptide)pyrophosphoryl-undecaprenol N-acetylglucosamine transferase | UDP-N-acetyl-D-glucosamine + Undecaprenyl-diphospho-N-acetylmuramoyl-L-alanyl-D-glutamyl-meso-2,6-diaminopimeloyl-D-alanyl-D-alanine -> H+ + Undecaprenyl-diphospho-N-acetylmuramoyl-(N-acetylglucosamine)-L-ala-D-glu-meso-2,6-diaminopimeloyl-D-ala-D-ala + UDP | cytosol | 2.4.1.227 | k141_325_22 | -
Ethanolamine ammonia-lyase | Ethanolamine -> Acetaldehyde + Ammonium | cytosol | 4.3.1.7 | k141_87_38 or (k141_87_37 and k141_87_38) | -
Fatty-acid-CoA ligase (decanoate transport via vectoral Co-A coupling) | ATP [cytosol] + CoA [cytosol] + Decanoate (n-C10:0) [periplasm] + H+ [periplasm] -> AMP [cytosol] + Decanoyl-CoA (n-C10:0CoA) [cytosol] + H+ [cytosol] + Diphosphate [cytosol] | several | - | k141_134_76 or k141_140_112 or k141_140_6 | -
Fatty-acid-CoA thioesterase (decanoate) | Decanoyl-CoA (n-C10:0CoA) + H2O -> CoA + Decanoate (n-C10:0) + H+ | cytosol | 3.1.2.2 | k141_299_9 | -
Fatty-acid-CoA ligase (dodecanoate transport via vectoral Co-A coupling) | ATP [cytosol] + CoA [cytosol] + Dodecanoate (n-C12:0) [periplasm] + H+ [periplasm] -> AMP [cytosol] + Dodecanoyl-CoA (n-C12:0CoA) [cytosol] + H+ [cytosol] + Diphosphate [cytosol] | several | - | k141_134_76 or k141_140_112 or k141_140_6 | -
Fatty-acid-CoA thioesterase (dodecanoate) | Dodecanoyl-CoA (n-C12:0CoA) + H2O -> CoA + Dodecanoate (n-C12:0) + H+ | cytosol | 3.1.2.2 | k141_299_9 | -
Fatty-acid-CoA ligase (tetradecanoate transport via vectoral Co-A coupling) | ATP [cytosol] + CoA [cytosol] + H+ [periplasm] + Tetradecanoate (n-C14:0) [periplasm] -> AMP [cytosol] + H+ [cytosol] + Diphosphate [cytosol] + Tetradecanoyl-CoA (n-C14:0CoA) [cytosol] | several | - | k141_134_76 or k141_140_112 or k141_140_6 | -
Fatty-acid-CoA thioesterase (tetradecanoate) | H2O + Tetradecanoyl-CoA (n-C14:0CoA) -> CoA + H+ + Tetradecanoate (n-C14:0) | cytosol | 3.1.2.2 | k141_299_9 | -
Fatty-acid-CoA ligase (tetradecenoate transport via vectoral Co-A coupling) | ATP [cytosol] + CoA [cytosol] + H+ [periplasm] + Tetradecenoate (n-C14:1) [periplasm] -> AMP [cytosol] + H+ [cytosol] + Diphosphate [cytosol] + Tetradecenoyl-CoA (n-C14:1CoA) [cytosol] | several | - | k141_134_76 or k141_140_112 or k141_140_6 | -
Fatty-acid-CoA thioesterase (tetradecenoate) | H2O + Tetradecenoyl-CoA (n-C14:1CoA) -> CoA + H+ + Tetradecenoate (n-C14:1) | cytosol | - | k141_299_9 | -
Fatty-acid-CoA ligase (hexadecanoate transport via vectoral Co-A coupling) | ATP [cytosol] + CoA [cytosol] + H+ [periplasm] + Hexadecanoate (n-C16:0) [periplasm] -> AMP [cytosol] + H+ [cytosol] + Palmitoyl-CoA (n-C16:0CoA) [cytosol] + Diphosphate [cytosol] | several | - | k141_134_76 or k141_140_112 or k141_140_6 | -
Fatty-acid-CoA thioesterase (hexadecanoate) | H2O + Palmitoyl-CoA (n-C16:0CoA) -> CoA + H+ + Hexadecanoate (n-C16:0) | cytosol | 3.1.2.2, 3.1.2.22 | k141_299_9 | -
Fatty-acid-CoA ligase (hexadecenoate transport via vectoral Co-A coupling) | ATP [cytosol] + CoA [cytosol] + H+ [periplasm] + Hexadecenoate (n-C16:1) [periplasm] -> AMP [cytosol] + H+ [cytosol] + Hexadecenoyl-CoA (n-C16:1CoA) [cytosol] + Diphosphate [cytosol] | several | - | k141_134_76 or k141_140_112 or k141_140_6 | -
Fatty-acid-CoA thioesterase (hexadecenoate) | H2O + Hexadecenoyl-CoA (n-C16:1CoA) -> CoA + H+ + Hexadecenoate (n-C16:1) | cytosol | - | k141_299_9 | -
Fatty-acid-CoA ligase (octadecanoate transport via vectoral Co-A coupling) | ATP [cytosol] + CoA [cytosol] + H+ [periplasm] + Octadecanoate (n-C18:0) [periplasm] -> AMP [cytosol] + H+ [cytosol] + Diphosphate [cytosol] + Stearoyl-CoA (n-C18:0CoA) [cytosol] | several | - | k141_134_76 or k141_140_112 or k141_140_6 | -
Fatty-acid-CoA thioesterase (octadecanoate) | H2O + Stearoyl-CoA (n-C18:0CoA) -> CoA + H+ + Octadecanoate (n-C18:0) | cytosol | 3.1.2.2 | k141_299_9 | -
Fatty-acid-CoA ligase (octadecenoate transport via vectoral Co-A coupling) | ATP [cytosol] + CoA [cytosol] + H+ [periplasm] + Octadecenoate (n-C18:1) [periplasm] -> AMP [cytosol] + H+ [cytosol] + Octadecenoyl-CoA (n-C18:1CoA) [cytosol] + Diphosphate [cytosol] | several | - | k141_134_76 or k141_140_112 or k141_140_6 | -
Fatty-acid-CoA thioesterase (octadecenoate) | H2O + Octadecenoyl-CoA (n-C18:1CoA) -> CoA + H+ + Octadecenoate (n-C18:1) | cytosol | - | k141_299_9 | -
Fatty-acid-CoA ligase (hexanoate transport via vectoral Co-A coupling) | ATP [cytosol] + CoA [cytosol] + H+ [periplasm] + Hexanoate (n-C6:0) [periplasm] -> AMP [cytosol] + H+ [cytosol] + Hexanoyl-CoA (n-C6:0CoA) [cytosol] + Diphosphate [cytosol] | several | - | k141_134_76 or k141_140_112 or k141_140_6 | -
Fatty-acid-CoA thioesterase (hexanoate) | H2O + Hexanoyl-CoA (n-C6:0CoA) -> CoA + H+ + Hexanoate (n-C6:0) | cytosol | - | k141_299_9 | -
Fatty-acid-CoA ligase (octanoate transport via vectoral Co-A coupling) | ATP [cytosol] + CoA [cytosol] + H+ [periplasm] + Octanoate (n-C8:0) [periplasm] -> AMP [cytosol] + H+ [cytosol] + Octanoyl-CoA (n-C8:0CoA) [cytosol] + Diphosphate [cytosol] | several | - | k141_134_76 or k141_140_112 or k141_140_6 | -
Fatty-acid-CoA thioesterase (octanoate) | H2O + Octanoyl-CoA (n-C8:0CoA) -> CoA + H+ + Octanoate (n-C8:0) | cytosol | - | k141_299_9 | -
Glucosamine-1-phosphate N-acetyltransferase | Acetyl-CoA + D-Glucosamine 1-phosphate -> N-Acetyl-D-glucosamine 1-phosphate + CoA + H+ | cytosol | 2.3.1.157, 2.3.1.4 | k141_256_17 | -
UDP-N-acetylglucosamine diphosphorylase | N-Acetyl-D-glucosamine 1-phosphate + H+ + UTP -> Diphosphate + UDP-N-acetyl-D-glucosamine | cytosol | 2.7.7.23 | k141_256_17 | -
UDP-N-acetylglucosamine 1-carboxyvinyltransferase | Phosphoenolpyruvate + UDP-N-acetyl-D-glucosamine -> Phosphate + UDP-N-acetyl-3-O-(1-carboxyvinyl)-D-glucosamine | cytosol | 2.5.1.7 | k141_98_34 | -
UDP-N-acetylenolpyruvoylglucosamine reductase | H+ + NADPH + UDP-N-acetyl-3-O-(1-carboxyvinyl)-D-glucosamine -> NADP+ + UDP-N-acetylmuramate | cytosol | 1.3.1.98 | k141_13_1 or k141_51_46 | -
UDP-N-acetylmuramoyl-L-alanine synthetase | L-Alanine + ATP + UDP-N-acetylmuramate -> ADP + H+ + Phosphate + UDP-N-acetylmuramoyl-L-alanine | cytosol | 6.3.2.8 | k141_257_19 or k141_325_21 | -
UDP-N-acetylmuramoyl-L-alanyl-D-glutamate synthetase | ATP + D-Glutamate + UDP-N-acetylmuramoyl-L-alanine -> ADP + H+ + Phosphate + UDP-N-acetylmuramoyl-L-alanyl-D-glutamate | cytosol | 6.3.2.9 | k141_325_24 | -
UDP-N-acetylmuramoyl-L-alanyl-D-glutamyl-meso-2,6-diaminopimelate synthetase | Meso-2,6-Diaminoheptanedioate + ATP + UDP-N-acetylmuramoyl-L-alanyl-D-glutamate -> ADP + H+ + Phosphate + UDP-N-acetylmuramoyl-L-alanyl-D-gamma-glutamyl-meso-2,6-diaminopimelate | cytosol | 6.3.2.13 | k141_325_27 | -
UTP-glucose-1-phosphate uridylyltransferase (irreversible) | D-Glucose 1-phosphate + H+ + UTP -> Diphosphate + UDPglucose | cytosol | 2.7.7.64, 2.7.7.9 | k141_234_54 or k141_49_3 or (k141_234_51 and k141_49_3) | -
Glutamine-fructose-6-phosphate transaminase | D-Fructose 6-phosphate + L-Glutamine -> D-Glucosamine 6-phosphate + L-Glutamate | cytosol | 2.6.1.16 | k141_256_18 | -
Phosphoglucosamine mutase | D-Glucosamine 1-phosphate <-> D-Glucosamine 6-phosphate | cytosol | 5.4.2.10 | k141_98_47 | -
Glutamate racemase | D-Glutamate <-> L-Glutamate | cytosol | 5.1.1.3 | k141_25_74 | -
Myo-inositol 1-phosphatase | H2O + 1D-myo-Inositol 1-phosphate -> Myo-Inositol + Phosphate | cytosol | 3.1.3.25 | k141_27_18 or k141_307_12 | -
Undecaprenyl-diphosphatase | H2O + Undecaprenyl diphosphate -> H+ + Phosphate + Undecaprenyl phosphate | cytosol | - | k141_238_36 or k141_300_24 or k141_71_22 | -
Undecaprenyl-diphosphatase (periplasm) | H2O + Undecaprenyl diphosphate -> H+ + Phosphate + Undecaprenyl phosphate | extracellular space | - | k141_71_22 | -
GDP-mannose mannosyl hydrolase | GDP-D-mannose + H2O -> GDP + H+ + D-Mannose | cytosol | - | k141_234_42 | -
GDP-mannose phyrophosphatase | GDP-D-mannose + H2O -> GMP + 2 H+ + D-Mannose 1-phosphate | cytosol | 3.6.1.-, 3.6.1.21 | k141_151_8 | -
Mannose-1-phosphate guanylyltransferase (GDP) | GDP + H+ + D-Mannose 1-phosphate -> GDP-D-mannose + Phosphate | cytosol | 2.7.7.22 | k141_234_44 or k141_234_54 | -

Subsystem: Cell Envelope Biosynthesis